EMBL GEMs Megasphaera genomosp type 1 str 28L: Transport, Outer Membrane Porin
Organism: Megasphaera genomosp type 1 str 28L
30 reactions.
The model file names no subsystems; reactions are grouped by the subsystem or pathway that their identifiers have in BiGG, VMH, KEGG or MetaCyc, so a group may be only a fragment of its pathway.

- L-alanine-D-glutamate-meso-2,6-diaminoheptanedioate [extracellular space] <-> L-alanine-D-glutamate-meso-2,6-diaminoheptanedioate [periplasm]. LalaDgluMdap (tripeptide) transport via diffusion (extracellular to periplasm), no gene assigned.
- L-alanine-D-glutamate-meso-2,6-diaminoheptanedioate-D-alanine [extracellular space] <-> L-alanine-D-glutamate-meso-2,6-diaminoheptanedioate-D-alanine [periplasm]. LalaDgluMdapDala (pentapeptide) transport via diffusion (extracellular to periplasm), no gene assigned.
- 5-Dehydro-D-gluconate [extracellular space] <-> 5-Dehydro-D-gluconate [periplasm]. 5-Dehydro-D-gluconate transport via diffusion (extracellular to periplasm), no gene assigned.
- Adenine [extracellular space] <-> Adenine [periplasm]. Adenine transport via diffusion (extracellular to periplasm), no gene assigned.
- Agmatine [extracellular space] <-> Agmatine [periplasm]. Agmatine transport via diffusion (extracellular to periplasm), no gene assigned.
- L-Alanine [extracellular space] <-> L-Alanine [periplasm]. L-alanine transport via diffusion (extracellular to periplasm), no gene assigned.
- N-Acetyl-D-glucosamine(anhydrous)N-Acetylmuramic acid [extracellular space] <-> N-Acetyl-D-glucosamine(anhydrous)N-Acetylmuramic acid [periplasm]. GlcNAc-anhMurNAc transport via diffusion (extracellular to periplasm), no gene assigned.
- L-Arginine [extracellular space] <-> L-Arginine [periplasm]. L-arginine transport via diffusion (extracellular to periplasm), no gene assigned.
- L-Asparagine [extracellular space] <-> L-Asparagine [periplasm]. L-asparagine transport via diffusion (extracellular to periplasm), no gene assigned.
- Beta-Alanine [extracellular space] <-> Beta-Alanine [periplasm]. Beta-alanine transport via diffusion (extracellular to periplasm), no gene assigned.
- Cadmium [extracellular space] <-> Cadmium [periplasm]. Cadmium (Cd+2) transport via diffusion (extracellular to periplasm), no gene assigned.
- Chloride [extracellular space] <-> Chloride [periplasm]. Chloride (Cl-1) transport via diffusion (extracellular to periplasm), no gene assigned.
- Co2+ [extracellular space] <-> Co2+ [periplasm]. Cobalt (Co+2) transport via diffusion (extracellular to periplasm), no gene assigned.
- Cu2+ [extracellular space] <-> Cu2+ [periplasm]. Copper (Cu+2) transport via diffusion (extracellular to periplasm), no gene assigned.
- D-Serine [extracellular space] <-> D-Serine [periplasm]. D-serine transport via diffusion (extracellular to periplasm), no gene assigned.
- L-Glutamine [extracellular space] <-> L-Glutamine [periplasm]. L-glutamine transport via diffusion (extracellular to periplasm), no gene assigned.
- Glycine [extracellular space] <-> Glycine [periplasm]. Glycine transport via diffusion (extracellular to periplasm), no gene assigned.
- H2O [extracellular space] <-> H2O [periplasm]. H2O transport via diffusion (extracellular to periplasm), spontaneous (no gene).
- L-Histidine [extracellular space] <-> L-Histidine [periplasm]. L-histidine transport via diffusion (extracellular to periplasm), no gene assigned.
- L-Idonate [extracellular space] <-> L-Idonate [periplasm]. L-idonate transport via diffusion (extracellular to periplasm), no gene assigned.
- Potassium [extracellular space] <-> Potassium [periplasm]. Potassium transport via diffusion (extracellular to periplasm), no gene assigned.
- L-alanine-L-glutamate [extracellular space] <-> L-alanine-L-glutamate [periplasm]. L-alanyl-L-glutamate transport via diffusion (extracellular to periplasm), no gene assigned.
- L-Lysine [extracellular space] <-> L-Lysine [periplasm]. L-lysine transport via diffusion (extracellular to periplasm), no gene assigned.
- Magnesium [extracellular space] <-> Magnesium [periplasm]. Magnesium (Mg+2) transport via diffusion (extracellular to periplasm), no gene assigned.
- Nitrous oxide [extracellular space] <-> Nitrous oxide [periplasm]. Nitrious oxide transport via diffusion (extracellular to periplasm), no gene assigned.
- Ammonium [extracellular space] <-> Ammonium [periplasm]. Ammonia transport via diffusion (extracellular to periplasm), spontaneous (no gene).
- Nitrite [extracellular space] <-> Nitrite [periplasm]. Nitrite transport via diffusion (extracellular to periplasm), no gene assigned.
- Ornithine [extracellular space] <-> Ornithine [periplasm]. Ornithine transport via diffusion (extracellular to periplasm), no gene assigned.
- L-Serine [extracellular space] <-> L-Serine [periplasm]. L-serine transport via diffusion (extracellular to periplasm), no gene assigned.
- Uracil [extracellular space] <-> Uracil [periplasm]. Uracil transport via diffusion (extracellular to periplasm), no gene assigned.